One subsystem of AGORA2 Actinobacillus pleuropneumoniae serovar 12 str 1096, a genome-scale metabolic model of Actinobacillus pleuropneumoniae serovar 12 str 1096, version 2.01: 7 reactions and 10 genes.

- 3,4-Dihydroxymandelaldehyde + proton + Nicotinamide adenine dinucleotide - reduced <-> 3,4-Dihydroxyphenylethyleneglycol + Nicotinamide adenine dinucleotide in the cytosol. 3, 4-Dihydroxyphenylethyleneglycol:NAD+ Oxidoreductase (EC 1.1.1.1), encoded by APPSER12_RS05180 or APPSER12_RS09970.
- L-Arogenate + Nicotinamide adenine dinucleotide <-> Carbon dioxide + Nicotinamide adenine dinucleotide - reduced + L-tyrosine in the cytosol. Arogenate dehydrogenase (NAD+) (EC 1.3.1.43), encoded by 754261.3.218_10_23.peg.
- S-Adenosyl-L-methionine + Nicotinamide adenine dinucleotide phosphate - reduced + L-tyrosine <-> 5-Deoxyadenosine + proton + Iminoglycine + L-methionine + Nicotinamide adenine dinucleotide phosphate + p-Cresol in the cytosol. 2-iminoacetate synthase, encoded by 754261.3.554.peg.
- 2-Oxoglutarate + L-tyrosine <-> 3-(4-hydroxyphenyl)pyruvate + L-glutamate in the cytosol. Tyrosine Transaminase (EC 2.6.1.1, 2.6.1.5, 2.6.1.57, 2.6.1.9), encoded by 754261.3.2_20.peg or 754261.3.685_21.peg or 754261.3.727_17.peg.
- Maleylpyruvate <-> 3-Fumarylpyruvate in the cytosol. 3-Maleylpyruvate cis-trans-isomerase, encoded by WP_005615357.1 or DRF63_RS02135 [WP_005596425.1].
- Nicotinamide adenine dinucleotide + Prephenate -> 3-(4-hydroxyphenyl)pyruvate + Carbon dioxide + Nicotinamide adenine dinucleotide - reduced in the cytosol. prephenate dehydrogenase (EC 1.3.1.12), encoded by 754261.3.218_10_23.peg.
- Nicotinamide adenine dinucleotide phosphate + Prephenate -> 3-(4-hydroxyphenyl)pyruvate + Carbon dioxide + Nicotinamide adenine dinucleotide phosphate - reduced in the cytosol. PrephenateNADP+ oxidoreductase(decarboxylating) (EC 1.3.1.13), encoded by APPSER12_RS01065.

Genes: 754261.3.554.peg, APPSER12_RS05180, APPSER12_RS09970, 754261.3.218_10_23.peg, WP_005615357.1, DRF63_RS02135, APPSER12_RS01065, 754261.3.2_20.peg, 754261.3.685_21.peg, 754261.3.727_17.peg

Subsystem: Tyrosine metabolism